Gut microbiome atlas model msp_0171: Galactose metabolism
Organism: Blautia hansenii (metagenomic species pangenome msp_0171)
23 reactions.
The model file names no subsystems; reactions are grouped by the subsystem or pathway that their identifiers have in BiGG, VMH, KEGG or MetaCyc, so a group may be only a fragment of its pathway.

1. UDPglucose 4-epimerase (rxn00214), EC 5.1.3.2
   UDP-glucose ⇌ UDP-galactose  (cytosol)

2. UDP-D-galactopyranose furanomutase (rxn00358), EC 5.4.99.9
   UDP-galactose ⇌ UDP-D-galacto-1,4-furanose  (cytosol)

3. UDPglucose:alpha-D-galactose-1-phosphate uridylyltransferase (rxn00701), EC 2.7.7.12
   UDP-glucose + D-Galactose 1-phosphate ⇌ UDP-galactose + Glucose-1-phosphate  (cytosol)

4. Galactosylglycerol galactohydrolase (rxn00819), EC 3.2.1.22
   H2O + Galactosylglycerol → Glycerol + Galactose  (cytosol)

5. ATP:D-galactose 1-phosphotransferase (rxn00808), EC 2.7.1.6
   ATP + Galactose → ADP + D-Galactose 1-phosphate  (cytosol)

6. D-Galactose:oxygen 6-oxidoreductase (rxn00814), EC 1.1.3.9
   H2O + O2 + Galactose → H2O2 + H+ + D-Galactonate  (cytosol)

7. D-Galactonate hydro-lyase (rxn02173), EC 4.2.1.6
   D-Galactonate → H2O + 2-Dehydro-3-deoxy-D-galactonate  (cytosol)

8. 1-alpha-D-Galactosyl-myo-inositol galactohydrolase (rxn00890), EC 3.2.1.22
   H2O + Galactinol → Galactose + L-Inositol  (cytosol)

9. Epimelibiose galactohydrolase (rxn00977), EC 3.2.1.22
   H2O + Epimelibiose → Galactose + D-Mannose  (cytosol)

10. Melibiitol galactohydrolase (rxn02093), EC 3.2.1.22
   H2O + Melibiitol → Galactose + Sorbitol  (cytosol)

11. D-Galactose 6-phosphate ketol-isomerase (rxn02318), EC 5.3.1.26
   6-Phospho-D-galactose ⇌ D-Tagatose 6-phosphate  (cytosol)

12. ATP:D-tagatose-6-phosphate 1-phosphotransferase (rxn02314), EC 2.7.1.11, 2.7.1.144, 2.7.1.145, 2.7.1.56
   ATP + D-Tagatose 6-phosphate → ADP + D-Tagatose 1,6-biphosphate  (cytosol)

13. D-Tagatose 1,6-bisphosphate triosephosphate lyase (rxn00787), EC 4.1.2.40
   D-Tagatose 1,6-biphosphate ⇌ Glycerone-phosphate + Glyceraldehyde3-phosphate  (cytosol)

14. ITP:D-Tagatose 6-phosphate 1-phosphotransferase (rxn02317), EC 2.7.1.11
   ITP + D-Tagatose 6-phosphate ⇌ IDP + D-Tagatose 1,6-biphosphate  (cytosol)

15. CTP:D-Tagatose 6-phosphate 1-phosphotransferase (rxn02315), EC 2.7.1.11
   CTP + D-Tagatose 6-phosphate → CDP + D-Tagatose 1,6-biphosphate  (cytosol)

16. UTP:D-Tagatose 6-phosphate 1-phosphotransferase (rxn02316), EC 2.7.1.11
   UTP + D-Tagatose 6-phosphate → UDP + D-Tagatose 1,6-biphosphate  (cytosol)

17. a-galactosidase (stachyose) (rxn02596), EC 3.2.1.22
   H2O + Stachyose → Galactose + Melitose  (cytosol)

18. Raffinose galactohydrolase (rxn00818), EC 3.2.1.22
   H2O + Melitose → Sucrose + Galactose  (cytosol)

19. alpha-D-Glucoside glucohydrolase (rxn00575), EC 3.2.1.20, 3.2.1.26, 3.2.1.48
   H2O + Sucrose → D-Glucose + D-Fructose  (cytosol)

20. Raffinose fructohydrolase (rxn01737), EC 3.2.1.26
   H2O + Melitose → D-Fructose + Melibiose  (cytosol)

21. alpha-D-Glucoside glucohydrolase (rxn00817), EC 3.2.1.20, 3.2.1.22
   H2O + Melibiose → D-Glucose + Galactose  (cytosol)

22. Stachyose fructohydrolase (rxn02597), EC 3.2.1.26
   H2O + Stachyose → D-Fructose + Manninotriose  (cytosol)

23. rxn03838, EC 3.2.1.22
   H2O + Manninotriose → Galactose + Melibiose  (cytosol)